# Nucleotide metabolism - Streptomyces yunnanensis
KEGG pathway syun01232
Organism: Streptomyces yunnanensis (Prokaryotes > Bacteria > Actinomycetota > Streptomyces)
The steps and any description are KEGG's general ones. This genome's genes are matched to them by orthology.
Class: Pathway map

## Deoxyribonucleotide biosynthesis, ADP/GDP/CDP/UDP => dATP/dGTP/dCTP/dUTP (module M00053, complete in this genome)
1) ADP => dADP. dADP + Thioredoxin disulfide + H2O <=> Thioredoxin + ADP (R02017, EC 1.17.4.1). Catalysed by ribonucleoside-diphosphate reductase alpha chain: MOV08_12570, MOV08_15185; ribonucleoside-diphosphate reductase beta chain: MOV08_15190.
2) dADP <=> dATP. ATP + dADP <=> ADP + dATP (R01137, EC 2.7.4.6). Catalysed by nucleoside-diphosphate kinase: MOV08_22325, ndk (MOV08_27360).
3) New starting compound: GDP => dGDP. dGDP + Thioredoxin disulfide + H2O <=> GDP + Thioredoxin (R02019, EC 1.17.4.1). Catalysed by ribonucleoside-diphosphate reductase alpha chain: MOV08_12570, MOV08_15185; ribonucleoside-diphosphate reductase beta chain: MOV08_15190.
4) dGDP <=> dGTP. ATP + dGDP <=> ADP + dGTP (R01857, EC 2.7.4.6). Catalysed by nucleoside-diphosphate kinase: MOV08_22325, ndk.
5) New starting compound: CDP => dCDP. dCDP + Thioredoxin disulfide + H2O <=> Thioredoxin + CDP (R02024, EC 1.17.4.1). Catalysed by ribonucleoside-diphosphate reductase alpha chain: MOV08_12570, MOV08_15185; ribonucleoside-diphosphate reductase beta chain: MOV08_15190.
6) dCDP <=> dCTP. ATP + dCDP <=> ADP + dCTP (R02326, EC 2.7.4.6). Catalysed by nucleoside-diphosphate kinase: MOV08_22325, ndk.
7) New starting compound: UDP <=> dUDP. dUDP + Thioredoxin disulfide + H2O <=> Thioredoxin + UDP (R02018, EC 1.17.4.1). Catalysed by ribonucleoside-diphosphate reductase alpha chain: MOV08_12570, MOV08_15185; ribonucleoside-diphosphate reductase beta chain: MOV08_15190.
8) dUDP <=> dUTP. ATP + dUDP <=> ADP + dUTP (R02331, EC 2.7.4.6). Catalysed by nucleoside-diphosphate kinase: MOV08_22325, ndk.

## Pyrimidine deoxyribonucleotide biosynthesis, UDP => dTTP (module M00938, complete in this genome)
1) UDP <=> dUDP. Reaction R02018 (MOV08_12570, MOV08_15185, MOV08_15190), as in step 7 of module M00053.
2) dUDP <=> dUTP. Reaction R02331 (MOV08_22325, ndk), as in step 8 of module M00053.
3) dUTP => dUMP. dUTP + H2O <=> dUMP + Diphosphate (R02100, EC 3.6.1.23). Catalysed by dUTP diphosphatase: dut (MOV08_12150).
4) dUMP => dTMP. 5,10-Methylenetetrahydrofolate + dUMP + NADPH + H+ <=> Tetrahydrofolate + dTMP + NADP+ (R06613, EC 2.1.1.148). Catalysed by thymidylate synthase (FAD): thyX (MOV08_05095), thyX (MOV08_12895).
5) dTMP => dTDP. ATP + dTMP <=> ADP + dTDP (R02094, EC 2.7.4.9). Catalysed by dTMP kinase: tmk (MOV08_19485).
6) dTDP <=> dTTP. ATP + dTDP <=> ADP + dTTP (R02093, EC 2.7.4.6). Catalysed by nucleoside-diphosphate kinase: MOV08_22325, ndk.

## Guanine ribonucleotide biosynthesis, IMP => GDP,GTP (module M00050, complete in this genome)
1) IMP => Xanthosine 5'-phosphate. IMP + NAD+ + H2O <=> Xanthosine 5'-phosphate + NADH + H+ (R01130, EC 1.1.1.205). Catalysed by IMP dehydrogenase: guaB (MOV08_23990), MOV08_23995.
2) Xanthosine 5'-phosphate => GMP. ATP + Xanthosine 5'-phosphate + Ammonia <=> AMP + Diphosphate + GMP (R01230, EC 6.3.5.2). Catalysed by GMP synthase (glutamine-hydrolysing): guaA (MOV08_17500). Alternatively: ATP + Xanthosine 5'-phosphate + L-Glutamine + H2O <=> AMP + Diphosphate + GMP + L-Glutamate (R01231, EC 6.3.5.2). Catalysed by GMP synthase (glutamine-hydrolysing): guaA.
3) GMP <=> GDP. ATP + GMP <=> ADP + GDP (R00332, EC 2.7.4.8). Catalysed by guanylate kinase: gmk (MOV08_33430).
4) GDP <=> GTP. ATP + GDP <=> ADP + GTP (R00330, EC 2.7.4.6). Catalysed by nucleoside-diphosphate kinase: MOV08_22325, ndk.

## Pyrimidine ribonucleotide biosynthesis, UMP => UDP/UTP,CDP/CTP (module M00052, complete in this genome)
1) UMP <=> UDP. ATP + UMP <=> ADP + UDP (R00158, EC 2.7.4.22). Catalysed by uridylate kinase: pyrH (MOV08_13385).
2) UDP <=> UTP. ATP + UDP <=> ADP + UTP (R00156, EC 2.7.4.6). Catalysed by nucleoside-diphosphate kinase: MOV08_22325, ndk.
3) UTP => CTP. ATP + UTP + Ammonia <=> ADP + Orthophosphate + CTP (R00571, EC 6.3.4.2). Catalysed by CTP synthase: MOV08_31465. Alternatively: ATP + UTP + L-Glutamine + H2O <=> ADP + Orthophosphate + CTP + L-Glutamate (R00573, EC 6.3.4.2). Catalysed by CTP synthase: MOV08_31465.
4) CTP <=> CDP. ATP + CDP <=> ADP + CTP (R00570, EC 2.7.4.6). Catalysed by nucleoside-diphosphate kinase: MOV08_22325, ndk.

## Adenine ribonucleotide degradation, AMP => Urate (module M00958, complete in this genome)
1) AMP => IMP. Reaction R00181. No gene is listed for this step.
2) IMP => Inosine. IMP + H2O <=> Inosine + Orthophosphate (R01126, EC 3.1.3.5). Catalysed by 5'-nucleotidase: MOV08_18340, MOV08_32735; 5'-nucleotidase: MOV08_26410.
3) From the substrate of step 1: AMP => Adenosine. AMP + H2O <=> Adenosine + Orthophosphate (R00183, EC 3.1.3.5). Catalysed by 5'-nucleotidase: MOV08_18340, MOV08_32735; 5'-nucleotidase: MOV08_26410.
4) Adenosine => Inosine. Adenosine + H2O <=> Inosine + Ammonia (R01560, EC 3.5.4.4). Catalysed by adenosine deaminase: MOV08_07895, MOV08_16775, MOV08_23600, MOV08_36370; purine-nucleoside/S-methyl-5'-thioadenosine phosphorylase / adenosine deaminase: pgeF (MOV08_29985).
5) Inosine <=> Hypoxanthine. Inosine + Orthophosphate <=> Hypoxanthine + alpha-D-Ribose 1-phosphate (R01863, EC 2.4.2.1). Catalysed by purine-nucleoside phosphorylase: MOV08_16660; purine-nucleoside/S-methyl-5'-thioadenosine phosphorylase / adenosine deaminase: pgeF.
6) Hypoxanthine => Xanthine. Hypoxanthine + NAD+ + H2O <=> Xanthine + NADH + H+ (R01768, EC 1.17.1.4). Catalysed by xanthine dehydrogenase YagR molybdenum-binding subunit: MOV08_11310, MOV08_39540; xanthine dehydrogenase YagS FAD-binding subunit: MOV08_11315, MOV08_39545; xanthine dehydrogenase YagT iron-sulfur-binding subunit: MOV08_11320, MOV08_39550.
7) Xanthine => Urate. Xanthine + NAD+ + H2O <=> Urate + NADH + H+ (R02103, EC 1.17.1.4). Catalysed by xanthine dehydrogenase YagR molybdenum-binding subunit: MOV08_11310, MOV08_39540; xanthine dehydrogenase YagS FAD-binding subunit: MOV08_11315, MOV08_39545; xanthine dehydrogenase YagT iron-sulfur-binding subunit: MOV08_11320, MOV08_39550.

## Adenine ribonucleotide biosynthesis, IMP => ADP,ATP (module M00049, complete in this genome)
1) IMP => N6-(1,2-Dicarboxyethyl)-AMP. GTP + IMP + L-Aspartate <=> GDP + Orthophosphate + N6-(1,2-Dicarboxyethyl)-AMP (R01135, EC 6.3.4.4). Catalysed by adenylosuccinate synthase: MOV08_22575.
2) N6-(1,2-Dicarboxyethyl)-AMP => AMP. N6-(1,2-Dicarboxyethyl)-AMP <=> Fumarate + AMP (R01083, EC 4.3.2.2). Catalysed by adenylosuccinate lyase: purB (MOV08_05925).
3) AMP <=> ADP. ATP + AMP <=> 2 ADP (R00127, EC 2.7.4.3). Catalysed by adenylate kinase: MOV08_23795.
4) ADP <=> ATP. ATP + NDP <=> ADP + Nucleoside triphosphate (R00331, EC 2.7.4.6). Catalysed by nucleoside-diphosphate kinase: MOV08_22325, ndk.

## Guanine ribonucleotide degradation, GMP => Urate (module M00959, partly present)
1) GMP => Guanosine. GMP + H2O <=> Guanosine + Orthophosphate (R01227, EC 3.1.3.5). Catalysed by 5'-nucleotidase: MOV08_18340, MOV08_32735; 5'-nucleotidase: MOV08_26410.
2) Guanosine <=> Guanine. Guanosine + Orthophosphate <=> Guanine + alpha-D-Ribose 1-phosphate (R02147, EC 2.4.2.1). Catalysed by purine-nucleoside phosphorylase: MOV08_16660; purine-nucleoside/S-methyl-5'-thioadenosine phosphorylase / adenosine deaminase: pgeF.
3) Guanine => Xanthine. Reaction R01676. No gene is listed for this step.
4) Xanthine => Urate. Reaction R02103 (MOV08_11310, MOV08_39540, MOV08_11315, MOV08_39545, MOV08_11320, MOV08_39550), as in step 7 of module M00958.

## Further reactions
* Adenine <=> AMP. AMP + Diphosphate <=> Adenine + 5-Phospho-alpha-D-ribose 1-diphosphate (R00190, EC 2.4.2.7). Catalysed by adenine phosphoribosyltransferase: MOV08_33245.
* Adenine => Hypoxanthine. Adenine + H2O <=> Hypoxanthine + Ammonia (R01244, EC 3.5.4.2). Catalysed by adenine deaminase: MOV08_28090.
* Hypoxanthine => IMP. IMP + Diphosphate <=> Hypoxanthine + 5-Phospho-alpha-D-ribose 1-diphosphate (R01132, EC 2.4.2.8). Catalysed by hypoxanthine phosphoribosyltransferase: hpt (MOV08_19090).
* GMP => IMP. IMP + Ammonia + NADP+ <=> GMP + NADPH + H+ (R01134, EC 1.7.1.7). Catalysed by GMP reductase: MOV08_33495.
* dGTP => Deoxyguanosine. dGTP + H2O <=> Deoxyguanosine + Triphosphate (R01856, EC 3.1.5.1). Catalysed by dGTPase: MOV08_28105.
* dGMP => Deoxyguanosine. dGMP + H2O <=> Deoxyguanosine + Orthophosphate (R01968, EC 3.1.3.5). Catalysed by 5'-nucleotidase: MOV08_18340, MOV08_32735; 5'-nucleotidase: MOV08_26410.
* Deoxyguanosine <=> Guanine. Deoxyguanosine + Orthophosphate <=> Guanine + 2-Deoxy-D-ribose 1-phosphate (R01969, EC 2.4.2.1). Catalysed by purine-nucleoside phosphorylase: MOV08_16660.
* Guanine => GMP. GMP + Diphosphate <=> Guanine + 5-Phospho-alpha-D-ribose 1-diphosphate (R01229, EC 2.4.2.8). Catalysed by hypoxanthine phosphoribosyltransferase: hpt.
* dGMP <=> dGDP. ATP + dGMP <=> ADP + dGDP (R02090, EC 2.7.4.8). Catalysed by guanylate kinase: gmk.
* Cytosine => Uracil. Cytosine + H2O <=> Uracil + Ammonia (R00974, EC 3.5.4.1). Catalysed by cytosine/creatinine deaminase: MOV08_23565; cytosine/creatinine deaminase: MOV08_23175.
* Uracil => UMP. UMP + Diphosphate <=> Uracil + 5-Phospho-alpha-D-ribose 1-diphosphate (R00966, EC 2.4.2.9). Catalysed by uracil phosphoribosyltransferase: upp (MOV08_20110); pyrimidine operon attenuation protein / uracil phosphoribosyltransferase: pyrR (MOV08_33385).
* UMP => Uridine. UMP + H2O <=> Uridine + Orthophosphate (R00963, EC 3.1.3.5). Catalysed by 5'-nucleotidase: MOV08_18340, MOV08_32735; 5'-nucleotidase: MOV08_26410.
* Uridine => UMP. ATP + Uridine <=> ADP + UMP (R00964, EC 2.7.1.48). Catalysed by uridine kinase: MOV08_16735.
* Uridine => UMP. GTP + Uridine <=> GDP + UMP (R00968, EC 2.7.1.48). Catalysed by uridine kinase: MOV08_16735.
* Uridine => Uracil. Uridine + H2O <=> Uracil + D-Ribose (R01080, EC 3.2.2.3). Catalysed by inosine/uridine nucleosidase: MOV08_06685.
* CMP => Cytidine. CMP + H2O <=> Cytidine + Orthophosphate (R00511, EC 3.1.3.5). Catalysed by 5'-nucleotidase: MOV08_18340, MOV08_32735; 5'-nucleotidase: MOV08_26410.
* Cytidine => CMP. ATP + Cytidine <=> ADP + CMP (R00513, EC 2.7.1.48). Catalysed by uridine kinase: MOV08_16735.
* CMP <=> CDP. ATP + CMP <=> ADP + CDP (R00512, EC 2.7.4.25). Catalysed by CMP/dCMP kinase: cmk (MOV08_31535).
* Cytidine => CMP. GTP + Cytidine <=> GDP + CMP (R00517, EC 2.7.1.48). Catalysed by uridine kinase: MOV08_16735.
* Cytidine => Uridine. Cytidine + H2O <=> Uridine + Ammonia (R01878, EC 3.5.4.5). Catalysed by cytidine deaminase: MOV08_16835.
* dUMP => dUDP. ATP + dUMP <=> ADP + dUDP (R02098, EC 2.7.4.9). Catalysed by dTMP kinase: tmk.
* dUMP => Deoxyuridine. dUMP + H2O <=> Deoxyuridine + Orthophosphate (R02102, EC 3.1.3.5). Catalysed by 5'-nucleotidase: MOV08_18340, MOV08_32735; 5'-nucleotidase: MOV08_26410.
* Deoxyuridine => dUMP. ATP + Deoxyuridine <=> ADP + dUMP (R02099, EC 2.7.1.21). Catalysed by thymidine kinase: MOV08_12230.
* dCMP => Deoxycytidine. dCMP + H2O <=> Deoxycytidine + Orthophosphate (R01664, EC 3.1.3.5). Catalysed by 5'-nucleotidase: MOV08_18340, MOV08_32735; 5'-nucleotidase: MOV08_26410.
* dCMP <=> dCDP. ATP + dCMP <=> ADP + dCDP (R01665, EC 2.7.4.25). Catalysed by CMP/dCMP kinase: cmk.
* Deoxycytidine => Deoxyuridine. Deoxycytidine + H2O <=> Deoxyuridine + Ammonia (R02485, EC 3.5.4.5). Catalysed by cytidine deaminase: MOV08_16835.
* dCTP => dUTP. dCTP + H2O <=> dUTP + Ammonia (R02325, EC 3.5.4.13). Catalysed by dCTP deaminase: dcd (MOV08_22405).
* dTMP => Thymidine. dTMP + H2O <=> Thymidine + Orthophosphate (R01569, EC 3.1.3.5). Catalysed by 5'-nucleotidase: MOV08_18340, MOV08_32735; 5'-nucleotidase: MOV08_26410.
* Thymidine => dTMP. ATP + Thymidine <=> ADP + dTMP (R01567, EC 2.7.1.21). Catalysed by thymidine kinase: MOV08_12230.
* Thymidine <=> Thymine. Thymidine + Orthophosphate <=> Thymine + 2-Deoxy-D-ribose 1-phosphate (R01570, EC 2.4.2.4). Catalysed by thymidine phosphorylase: MOV08_16830.
* dTTP => dTMP. dTTP + H2O <=> dTMP + Diphosphate (R11323, EC 3.6.1.-). Catalysed by nucleoside triphosphate pyrophosphatase: MOV08_16610.
* Inosine => Hypoxanthine. Inosine + H2O <=> Hypoxanthine + D-Ribose (R01770, EC 3.2.2.2). Catalysed by inosine/uridine nucleosidase: MOV08_06685.
* Adenosine <=> AMP. ATP + Adenosine <=> ADP + AMP (R00185, EC 2.7.1.20). Catalysed by adenosine kinase: MOV08_29610.
* Adenosine <=> Adenine. Adenosine + Orthophosphate <=> Adenine + alpha-D-Ribose 1-phosphate (R01561, EC 2.4.2.1). Catalysed by purine-nucleoside phosphorylase: MOV08_16660; purine-nucleoside/S-methyl-5'-thioadenosine phosphorylase / adenosine deaminase: pgeF.
* Xanthine => Xanthosine 5'-phosphate. Xanthosine 5'-phosphate + Diphosphate <=> Xanthine + 5-Phospho-alpha-D-ribose 1-diphosphate (R02142, EC 2.4.2.8). Catalysed by hypoxanthine phosphoribosyltransferase: hpt.
* Xanthosine 5'-phosphate => Xanthosine. Xanthosine 5'-phosphate + H2O <=> Xanthosine + Orthophosphate (R02719, EC 3.1.3.5). Catalysed by 5'-nucleotidase: MOV08_18340, MOV08_32735; 5'-nucleotidase: MOV08_26410.
* Xanthosine <=> Xanthine. Xanthosine + Orthophosphate <=> Xanthine + alpha-D-Ribose 1-phosphate (R02297, EC 2.4.2.1). Catalysed by purine-nucleoside phosphorylase: MOV08_16660.
* UTP => UMP. UTP + H2O <=> UMP + Diphosphate (R00662, EC 3.6.1.-). Catalysed by nucleoside triphosphate pyrophosphatase: MOV08_16610.
* CTP => CMP. CTP + H2O <=> CMP + Diphosphate (R00515, EC 3.6.1.-). Catalysed by nucleoside triphosphate pyrophosphatase: MOV08_16610.
* XTP => Xanthosine 5'-phosphate. XTP + H2O <=> Xanthosine 5'-phosphate + Diphosphate (R02720, EC 3.6.1.66). Catalysed by XTP/dITP diphosphohydrolase: rdgB (MOV08_26245).
* dIDP <=> dITP. ATP + dIDP <=> ADP + dITP (R03530, EC 2.7.4.6). Catalysed by nucleoside-diphosphate kinase: MOV08_22325, ndk.
* dITP => 2'-Deoxyinosine 5'-phosphate. dITP + H2O <=> 2'-Deoxyinosine 5'-phosphate + Diphosphate (R03531, EC 3.6.1.66). Catalysed by XTP/dITP diphosphohydrolase: rdgB.
* 2'-Deoxyinosine 5'-phosphate => Deoxyinosine. 2'-Deoxyinosine 5'-phosphate + H2O <=> Deoxyinosine + Orthophosphate (R12958, EC 3.1.3.5). Catalysed by 5'-nucleotidase: MOV08_18340, MOV08_32735; 5'-nucleotidase: MOV08_26410.
* Deoxyinosine <=> Hypoxanthine. Deoxyinosine + Orthophosphate <=> Hypoxanthine + 2-Deoxy-D-ribose 1-phosphate (R02748, EC 2.4.2.1). Catalysed by purine-nucleoside phosphorylase: MOV08_16660.
* IDP <=> ITP. ATP + IDP <=> ADP + ITP (R00722, EC 2.7.4.6). Catalysed by nucleoside-diphosphate kinase: MOV08_22325, ndk.
* dAMP <=> dADP. ATP + dAMP <=> ADP + dADP (R01547, EC 2.7.4.3). Catalysed by adenylate kinase: MOV08_23795.
* dAMP => Deoxyadenosine. dAMP + H2O <=> Deoxyadenosine + Orthophosphate (R02088, EC 3.1.3.5). Catalysed by 5'-nucleotidase: MOV08_18340, MOV08_32735; 5'-nucleotidase: MOV08_26410.
* Deoxyadenosine => Deoxyinosine. Deoxyadenosine + H2O <=> Deoxyinosine + Ammonia (R02556, EC 3.5.4.4). Catalysed by adenosine deaminase: MOV08_07895, MOV08_16775, MOV08_23600, MOV08_36370.
* Deoxyadenosine <=> Adenine. Deoxyadenosine + Orthophosphate <=> Adenine + 2-Deoxy-D-ribose 1-phosphate (R02557, EC 2.4.2.1). Catalysed by purine-nucleoside phosphorylase: MOV08_16660.

## Modules complete in this genome
* Adenine ribonucleotide biosynthesis, IMP => ADP,ATP (M00049)
* Guanine ribonucleotide biosynthesis, IMP => GDP,GTP (M00050)
* Pyrimidine ribonucleotide biosynthesis, UMP => UDP/UTP,CDP/CTP (M00052)
* Deoxyribonucleotide biosynthesis, ADP/GDP/CDP/UDP => dATP/dGTP/dCTP/dUTP (M00053)
* Pyrimidine deoxyribonucleotide biosynthesis, UDP => dTTP (M00938)
* Adenine ribonucleotide degradation, AMP => Urate (M00958)
